# Biosynthesis of unsaturated fatty acids - Sphingopyxis macrogoltabida EY-1
KEGG pathway smag01040
Organism: Sphingopyxis macrogoltabida EY-1 (Prokaryotes > Bacteria > Alphaproteobacteria > Sphingopyxis)
Derived from the reference map by orthology, which does not show that the pathway is active here.
Class: Metabolism > Lipid metabolism

[Reactions]
  Palmitoyl-CoA => Hexadecanoic acid. Palmitoyl-CoA + H2O <=> CoA + Hexadecanoic acid (R01274, EC 3.1.2.2, 3.1.2.20, 3.1.2.-). Catalysed by acyl-CoA thioesterase I: AN936_13885; acyl-CoA thioesterase II: AN936_04630; acyl-CoA thioesterase: AN936_00310.
